One subsystem of KBase model GCF_000725405.1, a genome-scale metabolic model of Dermacoccus nishinomiyaensis: 19 reactions and 30 genes.
The model file names no subsystems; reactions are grouped by the subsystem or pathway that their identifiers have in BiGG, VMH, KEGG or MetaCyc, so a group may be only a fragment of its pathway.

- NAD + Phosphate + Glyceraldehyde3-phosphate <-> NADH + H+ + 1,3-Bisphospho-D-glycerate in the cytosol. D-Glyceraldehyde-3-phosphate:NAD+ oxidoreductase(phosphorylating) (EC 1.2.1.12, 1.2.1.59), encoded by HX89_RS07510.
- ATP + 3-Phosphoglycerate <-> ADP + 1,3-Bisphospho-D-glycerate in the cytosol. ATP:3-phospho-D-glycerate 1-phosphotransferase (EC 2.7.2.3), encoded by HX89_RS07505.
- Oxaloacetate + GTP -> CO2 + GDP + Phosphoenolpyruvate in the cytosol. GTP:oxaloacetate carboxy-lyase (adding GTP;phosphoenolpyruvate-forming) (EC 4.1.1.32), encoded by HX89_RS02465.
- ATP + Pyruvate <-> ADP + Phosphoenolpyruvate + H+ in the cytosol. ATP:pyruvate 2-O-phosphotransferase (EC 2.7.1.40), encoded by HX89_RS07850.
- 2-Phospho-D-glycerate <-> H2O + Phosphoenolpyruvate in the cytosol. 2-phospho-D-glycerate hydro-lyase (phosphoenolpyruvate-forming) (EC 4.2.1.11), encoded by HX89_RS10855.
- NAD + L-Lactate <-> NADH + Pyruvate + H+ in the cytosol. (S)-Lactate:NAD+ oxidoreductase (EC 1.1.1.27), encoded by HX89_RS04080.
- Pyruvate + TPP + H+ -> CO2 + 2-Hydroxyethyl-ThPP in the cytosol. pyruvate:thiamin diphosphate acetaldehydetransferase (decarboxylating) (EC 1.2.4.1, 2.2.1.6, 4.1.1.1), encoded by (HX89_RS04895 and HX89_RS04900) or HX89_RS08660 or (HX89_RS02025 and HX89_RS02030).
- Lipoamide + 2-Hydroxyethyl-ThPP <-> TPP + S-Acetyldihydrolipoamide in the cytosol. 2-(alpha-Hydroxyethyl)thiamine diphosphate:lipoamide (EC 1.2.4.1), encoded by HX89_RS08660 or (HX89_RS02025 and HX89_RS02030).
- Acetyl-CoA + Dihydrolipoamide <-> CoA + S-Acetyldihydrolipoamide in the cytosol. acetyl-CoA:enzyme N6-(dihydrolipoyl)lysine S-acetyltransferase (EC 2.3.1.12), encoded by HX89_RS02035.
- Glyceraldehyde3-phosphate <-> Glycerone-phosphate in the cytosol. D-glyceraldehyde-3-phosphate aldose-ketose-isomerase (EC 5.3.1.1), encoded by HX89_RS07500.
- 2-Phospho-D-glycerate <-> 3-Phosphoglycerate in the cytosol. 2-Phospho-D-glycerate 2,3-phosphomutase (EC 5.4.2.1, 5.4.2.11, 5.4.2.12), encoded by HX89_RS11445 and HX89_RS07220.
- NAD + Ethanol <-> NADH + H+ + Acetaldehyde in the cytosol. Ethanol:NAD+ oxidoreductase (EC 1.1.1.1, 1.1.1.71), encoded by HX89_RS00410 and HX89_RS02940 and HX89_RS06940 and HX89_RS13505 and HX89_RS01465.
- H2O + NAD + Acetaldehyde -> NADH + Acetate + 2 H+ in the cytosol. Acetaldehyde:NAD+ oxidoreductase (EC 1.2.1.3, 1.2.1.5), encoded by HX89_RS01470 and HX89_RS10595.
- ATP + CoA + Acetate <-> PPi + AMP + Acetyl-CoA + H+ in the cytosol. Acetate:CoA ligase (AMP-forming) (EC 6.2.1.1), encoded by HX89_RS09245 and HX89_RS12260 and HX89_RS12365.
- Glucose-1-phosphate <-> D-glucose-6-phosphate in the cytosol. alpha-D-Glucose 1-phosphate 1,6-phosphomutase (EC 5.4.2.2, 5.4.2.5), encoded by HX89_RS04765.
- D-glucose-6-phosphate <-> beta-D-Glucose 6-phosphate in the cytosol. alpha-D-Glucose 6-phosphate ketol-isomerase (EC 5.1.3.15, 5.3.1.9), encoded by HX89_RS07475.
- beta-D-Glucose 6-phosphate <-> D-fructose-6-phosphate in the cytosol. beta-D-Glucose 6-phosphate ketol-isomerase (EC 5.3.1.9), encoded by HX89_RS07475.
- ATP + beta-D-Glucose <-> ADP + H+ + beta-D-Glucose 6-phosphate in the cytosol. ATP:beta-D-glucose 6-phosphotransferase (EC 2.7.1.1, 2.7.1.2), encoded by HX89_RS05920.
- D-Glucose <-> beta-D-Glucose in the cytosol. D-glucose 1-epimerase (EC 5.1.3.3), encoded by HX89_RS09275 and HX89_RS03225.

Subsystem: Glycolysis / Gluconeogenesis